One subsystem of Opt171101_1.gapfilled (migp11/consistency-analysis), a genome-scale metabolic model of an organism or community that the file does not name: 7 reactions and 9 genes.

reaction | equation | compartment | EC | gene rule | PMID
ATP:thiamin pyrophosphotransferase | Thiamin + ATP <-> TPP + AMP | cytosol | 2.7.6.2 | peg.1794 | -
ATP:thiamine phosphotransferase | Thiamin + ATP <-> Thiamine phosphate + ADP | cytosol | 2.7.1.89 | MODULAR_GAPFILLING | -
2-Methyl-4-amino-5-hydroxymethylpyrimidine-diphosphate:4-methyl-5- | 4-Amino-2-methyl-5-diphosphomethylpyrimidine + 4-Methyl-5--2-phosphoethyl-thiazole + H+ <-> PPi + Thiamine phosphate | cytosol | 2.5.1.3 | (peg.630) or (peg.637) | -
Thiamin hydrolase | H2O + Thiamin <-> H+ + Toxopyrimidine + 4-Methyl-5--2-hydroxyethyl-thiazole | cytosol | 3.5.99.2 | (peg.628) or (peg.634) | -
ATP:4-amino-5-hydroxymethyl-2-methylpyrimidine 5-phosphotransferase | ATP + Toxopyrimidine <-> ADP + 4-Amino-5-phosphomethyl-2-methylpyrimidine | cytosol | 2.7.1.49 | peg.1449 | -
ATP:4-amino-2-methyl-5-phosphomethylpyrimidine phosphotransferase | 4-Amino-5-phosphomethyl-2-methylpyrimidine + ATP <-> ADP + 4-Amino-2-methyl-5-diphosphomethylpyrimidine | cytosol | 2.7.4.7 | peg.1449 | -
ATP:4-methyl-5-(2-hydroxyethyl)-thiazole 2-phosphotransferase | ATP + 4-Methyl-5--2-hydroxyethyl-thiazole <-> 4-Methyl-5--2-phosphoethyl-thiazole + ADP | cytosol | 2.7.1.50 | (peg.2180) or (peg.636) | -

Genes: peg.1449, peg.1794, peg.2180, peg.636, peg.630, peg.637, MODULAR_GAPFILLING, peg.628, peg.634

Subsystem: Thiamin biosynthesis